Nitrogen metabolism in Gardnerella vaginalis
Subsystem of 2702.98 (emmamglass/Gardnerella_Pangenome), a genome-scale metabolic model of Gardnerella vaginalis. It holds 3 reactions and 6 genes.
The model file names no subsystems; reactions are grouped by the subsystem or pathway that their identifiers have in BiGG, VMH, KEGG or MetaCyc, so a group may be only a fragment of its pathway.
The model names genes by KEGG entries, such as mmob:F6R98_04795. These are probably homologs, not this organism's own genes.

reaction | equation | compartment | EC | gene rule | PMID
reduced ferredoxin:dinitrogen oxidoreductase (ATP-hydrolysing) | N2 + 8 Reducedferredoxin + 16 H2O + 16 ATP <-> 8 Oxidizedferredoxin + H2 + 16 ADP + 16 Phosphate + 2 NH3 + 6 H+ | cytosol | 1.18.6.1 | mmob:F6R98_04795 or cyp:PCC8801_1785 | -
ATP:carbamate phosphotransferase | Carbamate + ATP <-> ADP + Carbamoylphosphate | cytosol | 2.7.2.2 | gvg:HMPREF0421_20757 or gvg:HMPREF0421_20758 or haxi:HAALTHF_04080n | -
ammonium-hydroxide:NADP+ oxidoreductase | Nitrite + 3 NADH + 4 H+ -> NH4OH + H2O + 3 NAD | cytosol | 1.7.1.4 | mah:MEALZ_2286 | -